draft (petemeng/metagenomics-best-practices): Channel-type facilitator
Organism: an organism or community that the file does not name
1 reaction.
The model file names no subsystems; reactions are grouped by the subsystem or pathway that their identifiers have in BiGG, VMH, KEGG or MetaCyc, so a group may be only a fragment of its pathway.

Boundary reactions, cytosol, enters the system: Zinc.